A KEGG organism pathway
Organism: Marinomonas sp. THO17 (Prokaryotes > Bacteria > other Gammaproteobacteria > Marinomonas)
Derived from the reference map by orthology, which does not show that the pathway is active here.
Only part of this genome's gene assignments is listed here. (part 1 of 2)

## Reaction sequence 1
Step 1: L-Aspartate <=> 4-Phospho-L-aspartate. ATP + L-Aspartate <=> ADP + 4-Phospho-L-aspartate (R00480, EC 2.7.2.4). Catalysed by aspartate kinase: THO17_16240, THO17_31340.
Step 2: 4-Phospho-L-aspartate <=> L-Aspartate 4-semialdehyde. L-Aspartate 4-semialdehyde + Orthophosphate + NADP+ <=> 4-Phospho-L-aspartate + NADPH + H+ (R02291, EC 1.2.1.11). Catalysed by aspartate-semialdehyde dehydrogenase: asd (THO17_02840).
Step 3: L-Aspartate 4-semialdehyde <=> L-2,4-Diaminobutanoate. L-Glutamate + L-Aspartate 4-semialdehyde <=> 2-Oxoglutarate + L-2,4-Diaminobutanoate (R06977, EC 2.6.1.76). Catalysed by diaminobutyrate-2-oxoglutarate transaminase: ectB (THO17_31320).
Step 4: L-2,4-Diaminobutanoate <=> N(gamma)-Acetyldiaminobutyrate. L-2,4-Diaminobutanoate + Acetyl-CoA <=> N(gamma)-Acetyldiaminobutyrate + CoA (R06978, EC 2.3.1.178). Catalysed by L-2,4-diaminobutyric acid acetyltransferase: ectA (THO17_31310).
Step 5: N(gamma)-Acetyldiaminobutyrate <=> Ectoine. N(gamma)-Acetyldiaminobutyrate <=> H2O + Ectoine (R06979, EC 4.2.1.108). Catalysed by L-ectoine synthase: THO17_31330.

## Reaction sequence 2
Step 1: D-Fructose 6-phosphate + D-Glyceraldehyde 3-phosphate <=> D-Erythrose 4-phosphate + D-Xylulose 5-phosphate (R01067, EC 2.2.1.1). Catalysed by transketolase: tkt (THO17_24150).
Step 2: D-Erythrose 4-phosphate + D-Fructose 6-phosphate <=> Sedoheptulose 7-phosphate + D-Glyceraldehyde 3-phosphate. Sedoheptulose 7-phosphate + D-Glyceraldehyde 3-phosphate <=> D-Erythrose 4-phosphate + D-Fructose 6-phosphate (R08575, EC 2.2.1.2). Catalysed by transaldolase: tal (THO17_06820).
Step 3: Sedoheptulose 7-phosphate + D-Glyceraldehyde 3-phosphate <=> D-Ribose 5-phosphate + D-Xylulose 5-phosphate (R01641, EC 2.2.1.1). Catalysed by transketolase: tkt.
Step 4: D-Xylulose 5-phosphate <=> D-Ribulose 5-phosphate. D-Ribulose 5-phosphate <=> D-Xylulose 5-phosphate (R01529, EC 5.1.3.1). Catalysed by ribulose-phosphate 3-epimerase: rpe (THO17_29940).
Step 5: D-Ribulose 5-phosphate <=> D-Ribose 5-phosphate. D-Ribose 5-phosphate <=> D-Ribulose 5-phosphate (R01056, EC 5.3.1.6). Catalysed by ribose 5-phosphate isomerase A: rpiA (THO17_25220).

## Reaction sequence 3 (genes listed for only part of it)
Step 1: Catechol <=> cis,cis-Muconate. Catechol + Oxygen <=> cis,cis-Muconate (R00817, EC 1.13.11.1). Catalysed by catechol 1,2-dioxygenase: catA (THO17_20170).
Step 2: cis,cis-Muconate <=> (S)-5-Oxo-2,5-dihydrofuran-2-acetate. Reaction R06989.
Step 3: (S)-5-Oxo-2,5-dihydrofuran-2-acetate <=> 2-Oxo-2,3-dihydrofuran-5-acetate (R06990, EC 5.3.3.4). Catalysed by muconolactone D-isomerase: catC (THO17_20180).
Step 4: 2-Oxo-2,3-dihydrofuran-5-acetate <=> 3-Oxoadipate. 2-Oxo-2,3-dihydrofuran-5-acetate + H2O <=> 3-Oxoadipate (R02991, EC 3.1.1.24). Catalysed by 3-oxoadipate enol-lactonase: pcaD (THO17_20250).

## Reaction sequence 4
Step 1: Anthranilate <=> Catechol. Anthranilate + Oxygen + NADH + H+ <=> Catechol + Ammonia + CO2 + NAD+ (R00823, EC 1.14.12.1). Catalysed by anthranilate 1,2-dioxygenase (deaminating, decarboxylating) large subunit: antA (THO17_30630); anthranilate 1,2-dioxygenase (deaminating, decarboxylating) small subunit: antB (THO17_30620); anthranilate 1,2-dioxygenase reductase component: antC (THO17_30610). Alternatively: Anthranilate + Oxygen + NADPH + H+ <=> Catechol + Ammonia + CO2 + NADP+ (R00825, EC 1.14.12.1). Catalysed by anthranilate 1,2-dioxygenase (deaminating, decarboxylating) large subunit: antA; anthranilate 1,2-dioxygenase (deaminating, decarboxylating) small subunit: antB; anthranilate 1,2-dioxygenase reductase component: antC.

## Reaction sequence 5
Step 1: Acetyl-CoA <=> Acetyl phosphate. Acetyl-CoA + Orthophosphate <=> CoA + Acetyl phosphate (R00230, EC 2.3.1.8). Catalysed by phosphate acetyltransferase: pta (THO17_02590).
Step 2: Acetyl phosphate <=> Acetate. ATP + Acetate <=> ADP + Acetyl phosphate (R00315, EC 2.7.2.1). Catalysed by acetate kinase: ackA (THO17_02600).

## Reaction sequence 6 (genes listed for only part of it)
Step 1: beta-D-Glucose 6-phosphate <=> D-Glucono-1,5-lactone 6-phosphate. beta-D-Glucose 6-phosphate + NADP+ <=> D-Glucono-1,5-lactone 6-phosphate + NADPH + H+ (R02736, EC 1.1.1.363, 1.1.1.49). Catalysed by glucose-6-phosphate 1-dehydrogenase: zwf (THO17_29750). Alternatively: beta-D-Glucose 6-phosphate + NAD+ <=> D-Glucono-1,5-lactone 6-phosphate + NADH + H+ (R10907, EC 1.1.1.363). Catalysed by glucose-6-phosphate 1-dehydrogenase: zwf.
Step 2: D-Glucono-1,5-lactone 6-phosphate <=> 6-Phospho-D-gluconate. Reaction R02035.
Step 3: 6-Phospho-D-gluconate <=> D-Ribulose 5-phosphate. 6-Phospho-D-gluconate + NADP+ <=> D-Ribulose 5-phosphate + CO2 + NADPH + H+ (R01528, EC 1.1.1.44). Catalysed by 6-phosphogluconate dehydrogenase: gndA (THO17_15380). Alternatively: 6-Phospho-D-gluconate + NAD+ <=> D-Ribulose 5-phosphate + CO2 + NADH + H+ (R10221, EC 1.1.1.343). Catalysed by 6-phosphogluconate dehydrogenase: gndA.
Step 4: D-Ribulose 5-phosphate <=> D-Xylulose 5-phosphate. Reaction R01529 (rpe), as in step 4 of reaction sequence 2.
Step 5: From the product of step 3: D-Ribulose 5-phosphate <=> D-Ribose 5-phosphate. Reaction R01056 (rpiA), as in step 5 of reaction sequence 2.
Step 6: D-Ribose 5-phosphate + D-Xylulose 5-phosphate <=> Sedoheptulose 7-phosphate + D-Glyceraldehyde 3-phosphate. Reaction R01641 (tkt), as in step 3 of reaction sequence 2.
Step 7: Sedoheptulose 7-phosphate + D-Glyceraldehyde 3-phosphate <=> D-Erythrose 4-phosphate + D-Fructose 6-phosphate. Reaction R08575 (tal), as in step 2 of reaction sequence 2.
Step 8: D-Erythrose 4-phosphate + D-Xylulose 5-phosphate <=> D-Fructose 6-phosphate + D-Glyceraldehyde 3-phosphate. Reaction R01067 (tkt), as in step 1 of reaction sequence 2.
Step 9: D-Fructose 6-phosphate <=> alpha-D-Glucose 6-phosphate. alpha-D-Glucose 6-phosphate <=> D-Fructose 6-phosphate (R13199, EC 5.3.1.9). Catalysed by glucose-6-phosphate isomerase: pgi (THO17_19980).
Step 10: alpha-D-Glucose 6-phosphate <=> beta-D-Glucose 6-phosphate (R02739, EC 5.3.1.9). Catalysed by glucose-6-phosphate isomerase: pgi.

## Reaction sequence 7 (genes listed for only part of it)
Step 1: CO2 + D-Ribulose 1,5-bisphosphate <=> 3-Phospho-D-glycerate. Reaction R00024.
Step 2: 3-Phospho-D-glycerate <=> 3-Phospho-D-glyceroyl phosphate. ATP + 3-Phospho-D-glycerate <=> ADP + 3-Phospho-D-glyceroyl phosphate (R01512, EC 2.7.2.3). Catalysed by phosphoglycerate kinase: THO17_24170.
Step 3: 3-Phospho-D-glyceroyl phosphate <=> D-Glyceraldehyde 3-phosphate. Reaction R01061 or R01063.
Step 4: D-Glyceraldehyde 3-phosphate <=> Glycerone phosphate (R01015, EC 5.3.1.1). Catalysed by triosephosphate isomerase (TIM): tpiA (THO17_29600).
Step 5: D-Glyceraldehyde 3-phosphate + Glycerone phosphate <=> D-Fructose 1,6-bisphosphate. D-Fructose 1,6-bisphosphate <=> Glycerone phosphate + D-Glyceraldehyde 3-phosphate (R01068, EC 4.1.2.13). Catalysed by fructose-bisphosphate aldolase, class II: fba (THO17_24180).
Step 6: D-Fructose 1,6-bisphosphate <=> D-Fructose 6-phosphate. Reaction R00762.
Step 7: D-Fructose 6-phosphate + D-Glyceraldehyde 3-phosphate <=> D-Erythrose 4-phosphate + D-Xylulose 5-phosphate. Reaction R01067 (tkt), as in step 1 of reaction sequence 2.
Step 8: D-Erythrose 4-phosphate + Glycerone phosphate <=> Sedoheptulose 1,7-bisphosphate. Sedoheptulose 1,7-bisphosphate <=> Glycerone phosphate + D-Erythrose 4-phosphate (R01829, EC 4.1.2.13). Catalysed by fructose-bisphosphate aldolase, class II: fba.
Step 9: From the product of step 7: D-Erythrose 4-phosphate + D-Fructose 6-phosphate <=> Sedoheptulose 7-phosphate + D-Glyceraldehyde 3-phosphate. Reaction R08575 (tal), as in step 2 of reaction sequence 2.
Step 10: From the product of step 8: Sedoheptulose 1,7-bisphosphate <=> Sedoheptulose 7-phosphate. Reaction R01845.
Step 11: Sedoheptulose 7-phosphate + D-Glyceraldehyde 3-phosphate <=> D-Ribose 5-phosphate + D-Xylulose 5-phosphate. Reaction R01641 (tkt), as in step 3 of reaction sequence 2.
Step 12: D-Ribose 5-phosphate <=> D-Ribulose 5-phosphate. Reaction R01056 (rpiA), as in step 5 of reaction sequence 2.
Step 13: From the product of step 11: D-Xylulose 5-phosphate <=> D-Ribulose 5-phosphate. Reaction R01529 (rpe), as in step 4 of reaction sequence 2.
Step 14: D-Ribulose 5-phosphate <=> D-Ribulose 1,5-bisphosphate. Reaction R01523.

## Further reactions
  Acetyl-CoA <=> Malonyl-CoA. ATP + Acetyl-CoA + HCO3- <=> ADP + Orthophosphate + Malonyl-CoA (R00742, EC 6.4.1.2). Catalysed by acetyl-CoA carboxylase, biotin carboxylase subunit: accC (THO17_11900); acetyl-CoA carboxylase carboxyl transferase subunit alpha: accA (THO17_32100); acetyl-CoA carboxylase carboxyl transferase subunit beta: accD (THO17_05500); acetyl-CoA carboxylase biotin carboxyl carrier protein: accB (THO17_11890).
  3-Hydroxypropionyl-CoA <=> Propenoyl-CoA. 3-Hydroxypropionyl-CoA <=> Propenoyl-CoA + H2O (R03045, EC 4.2.1.17). Catalysed by 3-hydroxyacyl-CoA dehydrogenase / enoyl-CoA hydratase / 3-hydroxybutyryl-CoA epimerase / enoyl-CoA isomerase: fadB (THO17_35640).
  Succinate <=> Fumarate. Quinone + Succinate <=> Hydroquinone + Fumarate (R02164, EC 1.3.5.1). Catalysed by succinate dehydrogenase flavoprotein subunit: sdhA (THO17_09690); succinate dehydrogenase iron-sulfur subunit: THO17_09680; succinate dehydrogenase cytochrome b subunit: sdhC_1 (THO17_04630), sdhC_2 (THO17_09710); succinate dehydrogenase membrane anchor subunit: THO17_04640.
  Fumarate <=> (S)-Malate. (S)-Malate <=> Fumarate + H2O (R01082, EC 4.2.1.2). Catalysed by fumarate hydratase, class II: fumC (THO17_28650).
  Crotonoyl-CoA <=> (S)-3-Hydroxybutanoyl-CoA. (S)-3-Hydroxybutanoyl-CoA <=> Crotonoyl-CoA + H2O (R03026, EC 4.2.1.17). Catalysed by 3-hydroxyacyl-CoA dehydrogenase / enoyl-CoA hydratase / 3-hydroxybutyryl-CoA epimerase / enoyl-CoA isomerase: fadB.
  (S)-3-Hydroxybutanoyl-CoA <=> Acetoacetyl-CoA. (S)-3-Hydroxybutanoyl-CoA + NAD+ <=> Acetoacetyl-CoA + NADH + H+ (R01975, EC 1.1.1.35). Catalysed by 3-hydroxyacyl-CoA dehydrogenase / enoyl-CoA hydratase / 3-hydroxybutyryl-CoA epimerase / enoyl-CoA isomerase: fadB.
  Acetoacetyl-CoA <=> Acetyl-CoA. 2 Acetyl-CoA <=> CoA + Acetoacetyl-CoA (R00238, EC 2.3.1.16). Catalysed by acetyl-CoA acyltransferase: fadA (THO17_35650).
  2-Hydroxymuconate <=> gamma-Oxalocrotonate (R03966, EC 5.3.2.6). Catalysed by 4-oxalocrotonate tautomerase: THO17_07960.
  2-Hydroxy-5-methyl-cis,cis-muconate <=> 2-Oxo-5-methyl-cis-muconate (R05389, EC 5.3.2.6). Catalysed by 4-oxalocrotonate tautomerase: THO17_07960.
  Pyruvate <=> Phosphoenolpyruvate. ATP + Pyruvate + H2O <=> AMP + Phosphoenolpyruvate + Orthophosphate (R00199, EC 2.7.9.2). Catalysed by pyruvate, water dikinase: ppsA (THO17_33690).
  Phosphoenolpyruvate <=> Oxaloacetate. Orthophosphate + Oxaloacetate <=> H2O + Phosphoenolpyruvate + CO2 (R00345, EC 4.1.1.31). Catalysed by phosphoenolpyruvate carboxylase: ppc (THO17_31760).
  Succinate <=> Succinyl-CoA. ATP + Succinate + CoA <=> ADP + Orthophosphate + Succinyl-CoA (R00405, EC 6.2.1.5). Catalysed by succinyl-CoA synthetase alpha subunit: sucD (THO17_09630); succinyl-CoA synthetase beta subunit: sucC (THO17_09640).
  2-Oxoglutarate <=> Isocitrate. Isocitrate + NADP+ <=> 2-Oxoglutarate + CO2 + NADPH + H+ (R00267, EC 1.1.1.42). Catalysed by isocitrate dehydrogenase: THO17_12940.
  Oxaloacetate + Acetyl-CoA <=> Citrate. Citrate + CoA <=> Acetyl-CoA + H2O + Oxaloacetate (R00351, EC 2.3.3.1, 2.3.3.5). Catalysed by citrate synthase: gltA (THO17_09720); 2-methylcitrate synthase: prpC (THO17_29180).
  Isocitrate <=> Oxalosuccinate. Isocitrate + NADP+ <=> Oxalosuccinate + NADPH + H+ (R01899, EC 1.1.1.42). Catalysed by isocitrate dehydrogenase: THO17_12940.
  Oxalosuccinate <=> 2-Oxoglutarate. Oxalosuccinate <=> 2-Oxoglutarate + CO2 (R00268, EC 1.1.1.42). Catalysed by isocitrate dehydrogenase: THO17_12940.
  2-Oxoglutarate <=> L-Glutamate. L-Glutamate + NADP+ + H2O <=> 2-Oxoglutarate + Ammonia + NADPH + H+ (R00248, EC 1.4.1.13). Catalysed by glutamate synthase (NADPH) large chain: gltB (THO17_25440).
  5-Aminopentanoate <=> 5-Oxopentanoate. 5-Aminopentanoate + 2-Oxoglutarate <=> 5-Oxopentanoate + L-Glutamate (R02274, EC 2.6.1.48). Catalysed by 4-aminobutyrate aminotransferase / (S)-3-amino-2-methylpropionate transaminase / 5-aminovalerate transaminase: gabT (THO17_22620).
  (S)-2-Hydroxyglutarate <=> 2-Oxoglutarate. (S)-2-Hydroxyglutarate + Quinone <=> 2-Oxoglutarate + Hydroquinone (R12217, EC 1.1.5.13). Catalysed by (S)-2-hydroxyglutarate dehydrogenase: lhgO (THO17_09610).
  L-Serine <=> Hydroxypyruvate. L-Serine + Glyoxylate <=> Hydroxypyruvate + Glycine (R00588, EC 2.6.1.45). Catalysed by alanine-glyoxylate transaminase / serine-glyoxylate transaminase / serine-pyruvate transaminase: THO17_00970.
  Hydroxypyruvate <=> D-Glycerate. D-Glycerate + NAD+ <=> Hydroxypyruvate + NADH + H+ (R01388, EC 1.1.1.81). Catalysed by glyoxylate/hydroxypyruvate/2-ketogluconate reductase: ghrB (THO17_28410).
  D-Glycerate <=> 2-Phospho-D-glycerate. D-Glycerate + ATP <=> 2-Phospho-D-glycerate + ADP (R08572, EC 2.7.1.165). Catalysed by glycerate 2-kinase: THO17_22950.
  2-Phospho-D-glycerate <=> Phosphoenolpyruvate. 2-Phospho-D-glycerate <=> Phosphoenolpyruvate + H2O (R00658, EC 4.2.1.11). Catalysed by enolase 1/2/3: eno (THO17_32180).
  p-Tolualdehyde <=> Toluate. p-Tolualdehyde + NADP+ + H2O <=> Toluate + NADPH + H+ (R05289, EC 1.2.1.28). Catalysed by benzaldehyde dehydrogenase (NAD): THO17_26900.
  2-Methylbenzaldehyde <=> o-Toluate. 2-Methylbenzaldehyde + NADP+ + H2O <=> o-Toluate + NADPH + H+ (R05663, EC 1.2.1.28). Catalysed by benzaldehyde dehydrogenase (NAD): THO17_26900.
  3-Methylbenzaldehyde <=> m-Methylbenzoate. 3-Methylbenzaldehyde + NADP+ + H2O <=> m-Methylbenzoate + NADPH + H+ (R05664, EC 1.2.1.28). Catalysed by benzaldehyde dehydrogenase (NAD): THO17_26900.
  5-Carboxy-2-pentenoyl-CoA <=> (3S)-3-Hydroxyadipyl-CoA. 5-Carboxy-2-pentenoyl-CoA + H2O <=> (3S)-3-Hydroxyadipyl-CoA (R06942, EC 4.2.1.17). Catalysed by 3-hydroxyacyl-CoA dehydrogenase / enoyl-CoA hydratase / 3-hydroxybutyryl-CoA epimerase / enoyl-CoA isomerase: fadB.
  (3S)-3-Hydroxyadipyl-CoA <=> 3-Oxoadipyl-CoA. (3S)-3-Hydroxyadipyl-CoA + NAD+ <=> 3-Oxoadipyl-CoA + NADH + H+ (R06941, EC 1.1.1.35). Catalysed by 3-hydroxyacyl-CoA dehydrogenase / enoyl-CoA hydratase / 3-hydroxybutyryl-CoA epimerase / enoyl-CoA isomerase: fadB.
  3-Oxoadipyl-CoA <=> Succinyl-CoA. Succinyl-CoA + Acetyl-CoA <=> CoA + 3-Oxoadipyl-CoA (R00829, EC 2.3.1.16, 2.3.1.174). Catalysed by acetyl-CoA acyltransferase: fadA; 3-oxoadipyl-CoA thiolase: pcaF (THO17_20240).
  Acetate <=> Acetyl-CoA. ATP + Acetate + CoA <=> AMP + Diphosphate + Acetyl-CoA (R00235, EC 6.2.1.1). Catalysed by acetyl-CoA synthetase: acs (THO17_12130).
  10-Formyltetrahydrofolate <=> 5,10-Methenyltetrahydrofolate. 5,10-Methenyltetrahydrofolate + H2O <=> 10-Formyltetrahydrofolate + H+ (R01655, EC 3.5.4.9). Catalysed by methylenetetrahydrofolate dehydrogenase (NADP+) / methenyltetrahydrofolate cyclohydrolase: folD_1 (THO17_16550), folD_2 (THO17_18790).
  5,10-Methenyltetrahydrofolate <=> 5,10-Methylenetetrahydrofolate. 5,10-Methylenetetrahydrofolate + NADP+ <=> 5,10-Methenyltetrahydrofolate + NADPH (R01220, EC 1.5.1.5). Catalysed by methylenetetrahydrofolate dehydrogenase (NADP+) / methenyltetrahydrofolate cyclohydrolase: folD_1, folD_2.
  6-Phospho-D-gluconate <=> 2-Dehydro-3-deoxy-6-phospho-D-gluconate. 6-Phospho-D-gluconate <=> 2-Dehydro-3-deoxy-6-phospho-D-gluconate + H2O (R02036, EC 4.2.1.12). Catalysed by phosphogluconate dehydratase: edd (THO17_30590).
  Sulfate <=> Adenylyl sulfate. ATP + Sulfate <=> Diphosphate + Adenylyl sulfate (R00529, EC 2.7.7.4). Catalysed by sulfate adenylyltransferase subunit 1: cysN (THO17_04070); sulfate adenylyltransferase subunit 2: cysD (THO17_04060).
  3'-Phosphoadenylyl sulfate <=> Sulfite. Thioredoxin + 3'-Phosphoadenylyl sulfate <=> Thioredoxin disulfide + Sulfite + Adenosine 3',5'-bisphosphate (R02021, EC 1.8.4.8). Catalysed by phosphoadenosine phosphosulfate reductase: THO17_09440.
  Benzaldehyde <=> Benzoate. Benzaldehyde + NAD+ + H2O <=> Benzoate + NADH + H+ (R01419, EC 1.2.1.28). Catalysed by benzaldehyde dehydrogenase (NAD): THO17_26900.
  Nitrite <=> Ammonia. Ammonia + 3 NAD+ + 2 H2O <=> Nitrite + 3 NADH + 3 H+ (R00787, EC 1.7.1.15, 1.7.1.4). Catalysed by nitrite reductase (NADH) large subunit: nirB (THO17_09820); nitrite reductase (NADH) small subunit: nirD (THO17_09810); nitrite reductase [NAD(P)H] large subunit: THO17_09830.
  Nitrite <=> Ammonia. Ammonia + 3 NADP+ + 2 H2O <=> Nitrite + 3 NADPH + 3 H+ (R00789, EC 1.7.1.4). Catalysed by nitrite reductase [NAD(P)H] large subunit: THO17_09830.
  2-Methylcitrate <=> (Z)-But-2-ene-1,2,3-tricarboxylate. 2-Methylcitrate <=> (Z)-But-2-ene-1,2,3-tricarboxylate + H2O (R04424, EC 4.2.1.79). Catalysed by 2-methylcitrate dehydratase: prpD (THO17_29170).
  Glycolate <=> Glyoxylate. Glycolate + NADP+ <=> Glyoxylate + NADPH + H+ (R00465, EC 1.1.1.79). Catalysed by glyoxylate/hydroxypyruvate/2-ketogluconate reductase: ghrB.
  (S)-Malate <=> Glyoxylate. (S)-Malate + CoA <=> Acetyl-CoA + H2O + Glyoxylate (R00472, EC 2.3.3.9). Catalysed by malate synthase: THO17_31470.
  Pyruvate <=> Phosphoenolpyruvate. ATP + Pyruvate <=> ADP + Phosphoenolpyruvate (R00200, EC 2.7.1.40). Catalysed by pyruvate kinase: pyk (THO17_30570).
  Pyruvate <=> Acetyl-CoA. Pyruvate + CoA + NAD+ <=> Acetyl-CoA + CO2 + NADH + H+ (R00209, EC 1.2.1.104). Catalysed by pyruvate dehydrogenase E1 component: aceE (THO17_02620); dihydrolipoyl dehydrogenase: lpdA_1 (THO17_09650), lpdA_2 (THO17_22530); pyruvate dehydrogenase E2 component (dihydrolipoyllysine-residue acetyltransferase): aceF (THO17_02630).
  4-Methylcatechol <=> 3-Methyl-cis,cis-hexadienedioate. 4-Methylcatechol + Oxygen <=> 3-Methyl-cis,cis-hexadienedioate (R05299, EC 1.13.11.1). Catalysed by catechol 1,2-dioxygenase: catA.
  L-Glutamate <=> L-Glutamine. 2 L-Glutamate + NADP+ <=> L-Glutamine + 2-Oxoglutarate + NADPH + H+ (R00114, EC 1.4.1.13). Catalysed by glutamate synthase (NADPH) large chain: gltB.
  L-Glutamate <=> 2-Oxoglutarate. L-Glutamate + NAD+ + H2O <=> 2-Oxoglutarate + Ammonia + NADH + H+ (R00243, EC 1.4.1.2). Catalysed by glutamate dehydrogenase: THO17_30930.
  2-Oxoglutarate <=> Succinyl-CoA. 2-Oxoglutarate + CoA + NAD+ <=> Succinyl-CoA + CO2 + NADH + H+ (R08549, EC 1.2.1.105). Catalysed by dihydrolipoyl dehydrogenase: lpdA_1, lpdA_2; 2-oxoglutarate dehydrogenase E2 component (dihydrolipoamide succinyltransferase): odhB (THO17_09660).
  4-Aminobutanoate <=> Succinate semialdehyde. 4-Aminobutanoate + 2-Oxoglutarate <=> Succinate semialdehyde + L-Glutamate (R01648, EC 2.6.1.19). Catalysed by 4-aminobutyrate aminotransferase / (S)-3-amino-2-methylpropionate transaminase / 5-aminovalerate transaminase: gabT.
  L-Glutamate <=> L-Glutamyl-tRNA(Glu). tRNA(Glu) + L-Glutamate + ATP <=> L-Glutamyl-tRNA(Glu) + Diphosphate + AMP (R05578, EC 6.1.1.17). Catalysed by glutamyl-tRNA synthetase: gltX (THO17_10440).
  L-Glutamyl-tRNA(Glu) <=> (S)-4-Amino-5-oxopentanoate. L-Glutamyl-tRNA(Glu) + NADPH + H+ <=> (S)-4-Amino-5-oxopentanoate + tRNA(Glu) + NADP+ (R04109, EC 1.2.1.70). Catalysed by glutamyl-tRNA reductase: hemA (THO17_15780).
  (S)-4-Amino-5-oxopentanoate <=> 5-Aminolevulinate. 5-Aminolevulinate <=> (S)-4-Amino-5-oxopentanoate (R02272, EC 5.4.3.8). Catalysed by glutamate-1-semialdehyde 2,1-aminomutase: hemL (THO17_32490).
  5-Aminolevulinate <=> Porphobilinogen. 2 5-Aminolevulinate <=> Porphobilinogen + 2 H2O (R00036, EC 4.2.1.24). Catalysed by porphobilinogen synthase: hemB (THO17_27730).
  Porphobilinogen <=> Hydroxymethylbilane. 4 Porphobilinogen + H2O <=> Hydroxymethylbilane + 4 Ammonia (R00084, EC 2.5.1.61). Catalysed by hydroxymethylbilane synthase: hemC (THO17_15680).
  Glycerone phosphate <=> Methylglyoxal. Glycerone phosphate <=> Methylglyoxal + Orthophosphate (R01016, EC 4.2.3.3). Catalysed by methylglyoxal synthase: THO17_30560.

The pathway described above: Microbial metabolism in diverse environments - Marinomonas sp. THO17
KEGG pathway math01120
Class: Pathway map
